KBase model GCF_000215975.1: Glyoxylate and dicarboxylate metabolism
Organism: Thermodesulfobacterium geofontis OPF15
5 reactions and 12 genes.
The model file names no subsystems; reactions are grouped by the subsystem or pathway that their identifiers have in BiGG, VMH, KEGG or MetaCyc, so a group may be only a fragment of its pathway.

1. (R)-Glycerate:NAD+ oxidoreductase, EC 1.1.1.60
   NAD + Glycerate <-> NADH + H+ + Tartronate semialdehyde  (cytosol)
   Genes: TOPB45_RS03035

2. (R)-Glycerate:NADP+ oxidoreductase, EC 1.1.1.60
   NADP + Glycerate <-> NADPH + H+ + Tartronate semialdehyde  (cytosol)
   Genes: TOPB45_RS03035

3. (R,R)-tartrate hydro-lyase (oxaloacetate-forming), EC 4.2.1.32
   Tartrate -> H2O + Oxaloacetate  (cytosol)
   Genes: TOPB45_RS08360 or TOPB45_RS01200

4. Glycolate:oxygen 2-oxidoreductase, EC 1.1.3.15
   O2 + Glycolate -> H2O2 + Glyoxalate  (cytosol)
   Genes: TOPB45_RS00015

5. Formate:NAD+ oxidoreductase, EC 1.17.1.9, 1.2.1.2
   NAD + Formate -> NADH + CO2  (cytosol)
   Genes: (TOPB45_RS02585 and TOPB45_RS07465 and TOPB45_RS02590) or (TOPB45_RS07470 and TOPB45_RS02595 and TOPB45_RS07670) or TOPB45_RS04625 or TOPB45_RS07260